One subsystem of AGORA2 Escherichia coli H489, a genome-scale metabolic model of Escherichia coli H489, version 2.01: 15 reactions and 26 genes.

- N-acetylneuraminate → N-acetyl-D-mannosamine + Pyruvate in the cytosol. N-Acetylneuraminate lyase (EC 4.1.3.3), encoded by (ERGG_RS10965 or WP_000224714.1) or (WP_000224714.1 or ERGG_RS10965).
- N-acetyl-D-mannosamine + ATP → N-acetyl-D-mannosamine 6-phosphate(2-) + ADP + proton in the cytosol. N-Acetyl-D-Mannosamine Kinase (EC 2.7.1.60), encoded by WP_000209020.1 or ERGG_RS10950.
- N-acetyl-D-mannosamine 6-phosphate(2-) ⇌ N-acetyl-D-glucosamine 6-phosphate(2-) in the cytosol. N-acetylmannosamine 6-phosphate epimerase (EC 5.1.3.9), encoded by WP_001300570.1 or ERGG_RS10955.
- N-acetyl-D-glucosamine 6-phosphate(2-) ⇌ N-Acetyl-D-glucosamine 1-phosphate in the cytosol. Phosphoacetylglucosamine Mutase (EC 5.4.2.3), encoded by ERGG_RS06195 or WP_000090611.1 or WP_000816480.1.
- N-Acetyl-D-glucosamine 1-phosphate + proton + UTP → Diphosphate + UDP-N-acetyl-alpha-D-glucosamine(2-) in the cytosol. UDP-N-Acetylglucosamine Diphosphorylase (EC 2.7.7.23), encoded by 656404.3.3890_5_4.peg.
- UDP-N-acetyl-alpha-D-glucosamine(2-) ⇌ UDP-N-acetyl-D-galactosamine(2-) in the cytosol. UDP-N-Acetylglucosamine 4-Epimerase (EC 5.1.3.7), encoded by ERGG_RS20130 or (ERGG_RS14015 or ERGG_RS20130 or WP_001265438.1).
- (R)-3-Hydroxytetradecanoyl-[acyl-carrier protein] + UDP-N-acetyl-alpha-D-glucosamine(2-) ⇌ acyl carrier protein + UDP-3-O-(3-hydroxytetradecanoyl)-N-acetylglucosamine in the cytosol. UDP-N-acetylglucosamine acyltransferase (EC 2.3.1.129), encoded by WP_000565966.1 or ERGG_RS05250.
- Phosphoenolpyruvate + UDP-N-acetyl-alpha-D-glucosamine(2-) ⇌ hydrogenphosphate + UDP-N-acetyl-3-O-(1-carboxyvinyl)-D-glucosamine in the cytosol. UDP-N-acetylglucosamine 1-carboxyvinyltransferase (EC 2.5.1.7), encoded by WP_000357259.1 or ERGG_RS10815.
- N-acetyl-D-glucosamine 6-phosphate(2-) + Water → Acetate + D-Glucosamine 6-phosphate in the cytosol. N-Acetylglucosamine-6-Phosphate Deacetylase (EC 3.5.1.25), encoded by ERGG_RS20520 or WP_000271154.1.
- D-Glucosamine 6-phosphate + Water → D-Fructose 6-phosphate + Ammonium in the cytosol. Glucosamine-6-Phosphate Deaminase (EC 3.5.99.6), encoded by WP_001237072.1 or ERGG_RS20515.
- D-Fructose 6-phosphate + L-glutamine → D-Glucosamine 6-phosphate + L-glutamate in the cytosol. Glutamine-Fructose-6-Phosphate Transaminase (EC 2.6.1.16), encoded by 656404.3.3889.peg.
- N-acetyl-D-mannosamine + hydrogenphosphate ⇌ N-acetyl-D-mannosamine 6-phosphate(2-) + Water in the cytosol. N-Acetyl-D-mannosamine 6-phosphate hydrolase, encoded by WP_001353853.1.
- N,N-diacetylchitobiose + Water ⇌ 2 N-acetyl-D-glucosamine in the cytosol. Hexosaminidase (EC 3.2.1.52), encoded by WP_000529318.1.
- UDP-glucosamine ⇌ UDP-galactosamine in the cytosol. UDPglucosamine 4-epimerase, encoded by ERGG_RS14015 or ERGG_RS20130 or WP_001265438.1.
- Water + 2 Nicotinamide adenine dinucleotide + UDP-N-acetyl-D-mannosamine → 3 proton + 2 Nicotinamide adenine dinucleotide - reduced + UDP-N-acetyl-D-mannosaminouronate in the cytosol. UDP-N-acetyl-D-mannosamine oxidoreductase (EC 1.1.1.336), encoded by ERGG_RS01325 or WP_000006621.1.

Genes: ERGG_RS06195, WP_000090611.1, WP_000816480.1, ERGG_RS10965, WP_000224714.1, ERGG_RS20520, WP_000271154.1, WP_000529318.1, WP_001300570.1, ERGG_RS10955, WP_000209020.1, ERGG_RS10950, WP_001353853.1, ERGG_RS14015, ERGG_RS20130, WP_001265438.1, WP_001237072.1, ERGG_RS20515, 656404.3.3889.peg, ERGG_RS01325, WP_000006621.1, WP_000565966.1, ERGG_RS05250, WP_000357259.1, ERGG_RS10815, 656404.3.3890_5_4.peg

Subsystem: Aminosugar metabolism